Lactobacillus reuteri strain KLR2004 (Tjmoutinho/Lactobacillus): Propanoate metabolism
Organism: Limosilactobacillus reuteri
9 reactions and 12 genes.
The model file names no subsystems; reactions are grouped by the subsystem or pathway that their identifiers have in BiGG, VMH, KEGG or MetaCyc, so a group may be only a fragment of its pathway.

1. (S)-2-Methyl-3-oxopropanoyl-CoA:pyruvate carboxyltransferase, EC 2.1.3.1
   Pyruvate + D-methylmalonyl-CoA <-> Oxaloacetate + Propionyl-CoA  (cytosol)
   Genes: 1598_._304_._peg_._581

2. Malonyl-CoA:pyruvate carboxytransferase, EC 2.1.3.1
   Pyruvate + Malonyl-CoA <-> Acetyl-CoA + Oxaloacetate  (cytosol)
   Genes: 1598_._304_._peg_._581

3. propanoyl-CoA:phosphate propanoyltransferase, EC 2.3.1.-, 2.3.1.222, 2.3.1.8
   Phosphate + Propionyl-CoA <-> CoA + Propionyl phosphate  (cytosol)
   Genes: 1598_._304_._peg_._1006

4. ATP:propanoate phosphotransferase, EC 2.7.2.1, 2.7.2.15
   ATP + Propionate <-> ADP + Propionyl phosphate  (cytosol)
   Genes: 1598_._304_._peg_._173 or 1598_._304_._peg_._276

5. Propane-1,2-diol hydro-lyase, EC 4.2.1.28
   1,2-Propanediol -> H2O + Propanal  (cytosol)
   Genes: 1598_._304_._peg_._73

6. Propane-1,3-diol:NAD+ 1-oxidoreductase, EC 1.1.1.1, 1.1.1.202
   NADH + H+ + Propanal <-> NAD + Optal  (cytosol)
   Genes: 1598_._304_._peg_._162

7. 3-oxopropanoate:NADP+ oxidoreductase (CoA-malonylating), EC 1.2.1.-, 1.2.1.18, 1.2.1.75
   NADP + CoA + 3-Oxopropanoate <-> NADPH + H+ + Malonyl-CoA  (cytosol)
   Genes: 1598_._304_._peg_._1271

8. 2-Hydroxybutyrate:NAD+ oxidoreductase, EC 1.1.1.27
   NAD + 2-Hydroxybutyrate <-> NADH + H+ + 2-Oxobutyrate  (cytosol)
   Genes: 1598_._304_._peg_._1264 or 1598_._304_._peg_._1368 or 1598_._304_._peg_._396 or 1598_._304_._peg_._754 or 1598_._304_._peg_._867

9. propanoyl-CoA:formate C-propanoyltransferase, EC 2.3.1.-, 2.3.1.54
   CoA + 2-Oxobutyrate -> Formate + Propionyl-CoA  (cytosol)

Genes: 1598_._304_._peg_._581, 1598_._304_._peg_._73, 1598_._304_._peg_._1271, 1598_._304_._peg_._1006, 1598_._304_._peg_._173, 1598_._304_._peg_._276, 1598_._304_._peg_._162, 1598_._304_._peg_._1264, 1598_._304_._peg_._1368, 1598_._304_._peg_._396, 1598_._304_._peg_._754, 1598_._304_._peg_._867